One subsystem of Path2Models BMID000000141881, a genome-scale metabolic model of Brucella abortus biovar 1 (strain 9-941): 22 reactions and 39 genes.
The model assigns no subsystems; reactions are grouped by the KEGG pathway of their KEGG reaction, so a group may be only a fragment of its pathway. Arrows are two-way because the pipeline did not curate directions.

reaction | equation | compartment | EC | gene rule | PMID
Acetyl-CoA:acetyl-CoA C-acetyltransferase | CoA + acetoacetyl-CoA(4-) <=> 2 acetyl-CoA(4-) | intracellular | 2.3.1.16, 2.3.1.9 | BruAb1_1756 or BruAb2_0438 or BruAb2_0774 | -
(S)-3-hydroxy-3-methylglutaryl-CoA acetoacetate-lyase (acetyl-CoA-forming) | acetoacetate + acetyl-CoA(4-) <=> (3S)-3-hydroxy-3-methylglutaryl-CoA(5-) | intracellular | 4.1.3.4 | BruAb1_0017 or MetaCyc_GJC2_17_MONOMER | -
Acetyl-CoA:formate C-acetyltransferase | CoA + pyruvate <=> acetyl-CoA(4-) + formate | intracellular | 1.97.1.4, 2.3.1.54 | BruAb1_1132 or BruAb1_1133 or BruAb1_1134 or BruAb1_1135 or BruAb1_1894 or BruAb2_0033 or BruAb2_0697 or BruAb2_1023 | -
pyruvate:ferredoxin 2-oxidoreductase (CoA-acetylating) | H(+) + CO(2) + reduced ferredoxin + acetyl-CoA(4-) <=> CoA + oxidized ferredoxin + pyruvate | intracellular | 1.2.7.-, 1.2.7.1 | BruAb1_1132 or BruAb1_1133 or BruAb1_1134 or BruAb1_1135 or BruAb1_1894 or BruAb2_0033 or BruAb2_0697 or BruAb2_1023 | -
4-aminobutyrate transaminase (pyruvate dependent) | 4-oxobutanoate + L-alanine zwitterion <=> 4-aminobutanoate + pyruvate | intracellular | 2.6.1.-, 2.6.1.96 | BruAb1_0186 | -
4-aminobutanoate:2-oxoglutarate aminotransferase | 4-oxobutanoate + L-glutamate <=> 4-aminobutanoate + 2-oxoglutarate | intracellular | 2.6.1.19 | BruAb1_0186 or MetaCyc_GJC2_333_MONOMER | -
pyruvate:pyruvate acetaldehydetransferase (decarboxylating) | H(+) + 2 pyruvate <=> CO(2) + 2-acetyllactate | intracellular | 2.2.1.6, 4.1.3.18 | BruAb1_1384 or BruAb1_1385 or BruAb2_0288 or MetaCyc_GJC2_1415_MONOMER or MetaCyc_GJC2_2497_MONOMER or MetaCyc_GJC2_1414_MONOMER | -
Glutaconyl-1-CoA carboxy-lyase | H(+) + trans-glutaconyl-CoA <=> CO(2) + crotonoyl-CoA(4-) | intracellular | 1.3.8.6, 4.1.1.70 | MetaCyc_GJC2_1113_MONOMER | -
Butanoyl-CoA:oxygen 2-oxidoreductase | H(+) + crotonoyl-CoA(4-) + FADH2 <=> H(+) + butanoyl-CoA + FAD | intracellular | 1.3.3.6, 1.3.8.1, 1.3.8.7, 1.3.99.-, 1.3.99.2, 1.3.99.3 | BruAb1_1314 or BruAb1_0435 or BruAb2_0437 | -
Butanoyl-CoA:(acceptor) 2,3-oxidoreductase | H(+) + NADH(2-) + crotonoyl-CoA(4-) <=> butanoyl-CoA + NAD(+) | intracellular | 1.3.1.44, 1.3.8.1, 1.3.99.2 | BruAb1_1314 or BruAb1_0435 or BruAb2_0437 | -
(S)-3-Hydroxybutanoyl-CoA:NAD+ oxidoreductase | H(+) + NADH(2-) + acetoacetyl-CoA(4-) <=> (S)-3-hydroxybutanoyl-CoA(4-) + NAD(+) | intracellular | 1.1.1.157, 1.1.1.211, 1.1.1.35 | BruAb2_0439 or BruAb1_1945 or BruAb2_1026 | -
(S)-3-Hydroxybutanoyl-CoA hydro-lyase | H2O + crotonoyl-CoA(4-) <=> (S)-3-hydroxybutanoyl-CoA(4-) | intracellular | 4.2.1.-, 4.2.1.116, 4.2.1.17, 4.2.1.55 | BruAb1_2157 or BruAb2_0439 or MetaCyc_GJC2_2071_MONOMER | -
(S)-3-Hydroxybutanoyl-CoA 3-epimerase | (R)-3-hydroxybutanoyl-CoA(4-) <=> (S)-3-hydroxybutanoyl-CoA(4-) | intracellular | 5.1.2.3 | BruAb2_0439 | -
(S)-3-Hydroxybutanoyl-CoA:NADP+ oxidoreductase | H(+) + acetoacetyl-CoA(4-) + NADPH <=> (S)-3-hydroxybutanoyl-CoA(4-) + NADP(+) | intracellular | 1.1.1.157, 1.1.1.35 | BruAb1_1945 or BruAb2_1026 or BruAb2_0439 | -
Succinate-semialdehyde:NADP+ oxidoreductase | 2 H(+) + succinate(2-) + NADPH <=> 4-oxobutanoate + H2O + NADP(+) | intracellular | 1.2.1.16, 1.2.1.79 | BruAb1_1628 or BruAb2_1016 or MetaCyc_GJC2_1667_MONOMER | -
R03545 | H(+) + butanal + NADPH <=> butan-1-ol + NADP(+) | intracellular | 1.1.1.- | - | -
R03544 | H(+) + NADH(2-) + butanal <=> butan-1-ol + NAD(+) | intracellular | 1.1.1.- | - | -
(R)-3-Hydroxybutanoate:NAD+ oxidoreductase | (R)-3-hydroxybutanoate + NAD(+) <=> H(+) + NADH(2-) + acetoacetate | intracellular | 1.1.1.30 | BruAb1_1762 or MetaCyc_GJC2_1802_MONOMER | -
Succinate-semialdehyde:NAD+ oxidoreductase | 2 H(+) + NADH(2-) + succinate(2-) <=> 4-oxobutanoate + H2O + NAD(+) | intracellular | 1.2.1.16, 1.2.1.24 | BruAb1_1628 or BruAb2_1016 | -
(3R)-3-Hydroxybutanoyl-CoA hydro-lyase | H2O + crotonoyl-CoA(4-) <=> (R)-3-hydroxybutanoyl-CoA(4-) | intracellular | 1.1.1.36, 4.2.1.55 | - | -
Succinate:ubiquinone oxidoreductase | succinate(2-) + Ubiquinone <=> Ubiquinol + fumarate(2-) | intracellular | 1.3.5.1 | BruAb1_1877 or BruAb1_1878 or BruAb1_1879 or BruAb1_1880 | -
Maleate cis-trans-isomerase | fumarate(2-) <=> maleate(2-) | intracellular | 5.2.1.1 | - | -

Genes: BruAb1_1314, BruAb1_0435, BruAb2_0437, BruAb2_0439, BruAb1_1945, BruAb2_1026, BruAb1_2157, MetaCyc_GJC2_2071_MONOMER, BruAb1_1756, BruAb2_0438, BruAb2_0774, BruAb1_0017, MetaCyc_GJC2_17_MONOMER, BruAb1_1762, MetaCyc_GJC2_1802_MONOMER, BruAb1_1628, BruAb2_1016, MetaCyc_GJC2_1667_MONOMER, BruAb1_0186, BruAb1_1384, BruAb1_1385, BruAb2_0288, MetaCyc_GJC2_1415_MONOMER, MetaCyc_GJC2_2497_MONOMER, MetaCyc_GJC2_1414_MONOMER, MetaCyc_GJC2_333_MONOMER, BruAb1_1132, BruAb1_1133, BruAb1_1134, BruAb1_1135, BruAb1_1894, BruAb2_0033, BruAb2_0697, BruAb2_1023, BruAb1_1877, BruAb1_1878, BruAb1_1879, BruAb1_1880, MetaCyc_GJC2_1113_MONOMER

Subsystem: Butanoate metabolism